De Novo Triacylglycerol Biosynthesis TG(10:0/8:0/a-25:0) (SMP0101448, PW102488)

Organism: Mus musculus
Category: Metabolic

Description
A triglyceride (TG, triacylglycerol, TAG, or triacylglyceride) is an ester derived from glycerol and three fatty acids. Triglycerides are the main constituents of body fat in humans and other animals, as well as vegetable fat. They are also present in the blood to enable the bidirectional transference of adipose fat and blood glucose from the liver, and are a major component of human skin oils (Wikipedia). De novo biosynthesis of triglycerides is also known as the phosphatidic acid pathway, and it is mainly associated with the liver and adipose tissue. All membrane-localized enzymes are coloured dark green in the image. First, dihydroxyacetone phosphate (or glycerone phosphate) from glycolysis is used by the cytosolic enzyme glycerol-3-phosphate dehydrogenase [NAD(+)] to synthesize sn-glycerol 3-phosphate. Second, the mitochondrial outer membrane enzyme glycerol-3-phosphate acyltransferase esterifies an acyl-group to the sn-1 position of sn-glycerol 3-phosphate to form 1-acyl-sn-glycerol 3-phosphate (lysophosphatidic acid or LPA). The next three steps are localized to the endoplasmic reticulum membrane. The enzyme 1-acyl-sn-glycerol-3-phosphate acyltransferase converts LPA into phosphatidic acid (1,2-diacyl-sn-glycerol 3-phosphate) by esterifying an acyl-group to the sn-2 position of the glycerol backbone. Next, magnesium-dependent phosphatidate phosphatase catalyzes the conversion of phosphatidic acid into diacylglycerol. Last, the enzyme diacylglycerol O-acyltransferase synthesizes triacylglycerol from diacylglycerol and a fatty acyl-CoA.

Reactions and transport
1. NADH + Dihydroxyacetone phosphate + Hydrogen Ion => NAD + Glycerol 3-phosphate; catalysed by Glycerol-3-phosphate dehydrogenase [NAD(+)], cytoplasmic (Gpd1)
2. Decanoyl-CoA + Glycerol 3-phosphate => Coenzyme A + LPA(10:0/0:0); catalysed by Glycerol-3-phosphate acyltransferase 1, mitochondrial (Gpam)
3. Transport: LPA(10:0/0:0) [Mitochondrial Outer Membrane] => LPA(10:0/0:0) [Endoplasmic Reticulum Membrane]
4. LPA(10:0/0:0) + Octanoyl-CoA => Coenzyme A + PA(10:0/8:0); catalysed by 1-acyl-sn-glycerol-3-phosphate acyltransferase beta (Agpat2)
5. Water + PA(10:0/8:0) => DG(10:0/8:0/0:0) + Phosphate; catalysed by Phosphatidate phosphatase LPIN1 (Lpin1)
6. Anteisopentacosanoyl-CoA + DG(10:0/8:0/0:0) => Coenzyme A + TG(10:0/8:0/a-25:0); catalysed by Diacylglycerol O-acyltransferase 1 (Dgat1)

Linked pathways
Glycolysis via Dihydroxyacetone phosphate

Proteins
Diacylglycerol O-acyltransferase 1 (Dgat1, Q9Z2A7); Glycerol-3-phosphate acyltransferase 1, mitochondrial (Gpam, Q61586); Phosphatidate phosphatase LPIN1 (Lpin1, Q91ZP3); 1-acyl-sn-glycerol-3-phosphate acyltransferase beta (Agpat2, Q8K3K7); Glycerol-3-phosphate dehydrogenase [NAD(+)], cytoplasmic (Gpd1, P13707)

Metabolites
Anteisopentacosanoyl-CoA; Coenzyme A; DG(10:0/8:0/0:0); Decanoyl-CoA; Dihydroxyacetone phosphate; Glycerol 3-phosphate; Hydrogen Ion; LPA(10:0/0:0); NAD; NADH; Octanoyl-CoA; PA(10:0/8:0); Phosphate; TG(10:0/8:0/a-25:0); Water